Path2Models BMID000000142416: Fatty acid elongation
Organism: Listeria monocytogenes FSL R2-561
1 reaction and 1 gene.
The model assigns no subsystems; reactions are grouped by the KEGG pathway of their KEGG reaction, so a group may be only a fragment of its pathway. Arrows are two-way because the pipeline did not curate directions.

1. butanoyl-CoA:acetyl-CoA C-butanoyltransferase (MNXR343_i), EC 2.3.1.155, 2.3.1.16, 2.3.1.9
   CoA + 3-oxohexanoyl-CoA <-> acetyl-CoA(4-) + butanoyl-CoA  (intracellular)
   Genes: LMKG_00801